2020948.0 (lanl/friendlyNets): Phenylalanine, tyrosine and tryptophan biosynthesis
Organism: Romboutsia maritimum
9 reactions and 8 genes.
The model file names no subsystems; reactions are grouped by the subsystem or pathway that their identifiers have in BiGG, VMH, KEGG or MetaCyc, so a group may be only a fragment of its pathway.

reaction | equation | compartment | EC | gene rule | PMID
rxn01739_c0: ATP:shikimate 3-phosphotransferase | Shikimate + ATP → 3-phosphoshikimate + ADP + H+ | cytosol | 2.7.1.71 | WP_095404829.1 | -
rxn02476_c0: Phosphoenolpyruvate:3-phosphoshikimate 5-O-(1-carboxyvinyl)-transferase | Phosphoenolpyruvate + 3-phosphoshikimate ⇌ Phosphate + 5-O--1-Carboxyvinyl-3-phosphoshikimate | cytosol | 2.5.1.19 | WP_095404675.1 | -
rxn01255_c0: 5-O-(1-Carboxyvinyl)-3-phosphoshikimate phosphate-lyase (chorismate-forming) | 5-O--1-Carboxyvinyl-3-phosphoshikimate → Phosphate + Chorismate | cytosol | 4.2.3.5 | WP_095404673.1 | -
rxn01256_c0: Chorismate pyruvatemutase | Chorismate → Prephenate | cytosol | 5.4.99.5 | WP_095405125.1 | -
rxn01268_c0: Prephenate:NAD+ oxidoreductase(decarboxylating) | Prephenate + NAD → p-hydroxyphenylpyruvate + NADH + CO2 | cytosol | 1.3.1.12 | WP_095404675.1 | -
rxn01740_c0: Shikimate:NADP+ 3-oxidoreductase | NADP + Shikimate ⇌ 3-Dehydroshikimate + NADPH + H+ | cytosol | 1.1.1.25, 1.1.1.282 | WP_095404825.1 | -
rxn01332_c0: Phosphoenolpyruvate:D-erythrose-4-phosphate C-(1-carboxyvinyl)transferase (phosphate hydrolysing, 2-carboxy-2-oxoethyl-forming) | H2O + Phosphoenolpyruvate + D-Erythrose4-phosphate → Phosphate + DAHP | cytosol | 2.5.1.54, 4.1.2.15 | WP_095405008.1 | -
rxn02212_c0: 2-Dehydro-3-deoxy-D-arabino-heptonate 7-phosphate phosphate-lyase (cyclyzing) | DAHP → 5-Dehydroquinate + Phosphate | cytosol | 4.2.3.4 | WP_095404674.1 | -
rxn02213_c0: 3-Dehydroquinate hydro-lyase | 5-Dehydroquinate → H2O + 3-Dehydroshikimate | cytosol | 4.2.1.10 | WP_095404830.1 | -